Reduced_model_CF_WT_P6_Bio142 (LewisLabUCSD/iCHO3K): SQUALENE AND CHOLESTEROL SYNTHESIS
Organism: an organism or community that the file does not name
6 reactions and 7 genes.

1. Desmosterol Reductase
   proton + nicotinamide adenine dinucleotide phosphate - reduced + desmosterol; 3beta-cholesta-5,24-dien-3-ol => nicotinamide adenine dinucleotide phosphate + chsterol c  (endoplasmic reticulum)
   Genes: Dhcr24

2. Hydroxymethylglutaryl CoA reductase (ir) in cytosol
   2 proton + 2 nicotinamide adenine dinucleotide phosphate - reduced + hydroxymethylglutaryl coa c27h39n7o20p3s <=> 2 nicotinamide adenine dinucleotide phosphate + coenzyme a + (r)-mevalonate; 3,5-dihydroxy-3-methylvaleric acid  (cytosol)
   Genes: Hmgcr

3. mevalonate kinase (atp) cytosol
   atp c10h12n5o13p3 + (r)-mevalonate; 3,5-dihydroxy-3-methylvaleric acid => proton + adp c10h12n5o10p2 + r 5 phosphomevalonate c6h10o7p  (cytosol)
   Genes: Mvk

4. phosphomevalonate kinase, cytosol
   atp c10h12n5o13p3 + r 5 phosphomevalonate c6h10o7p => adp c10h12n5o10p2 + r 5 diphosphomevalonate c6h10o10p2  (cytosol)
   Genes: Pmvk

5. diphosphomevalonate decarboxylase, cytosol
   atp c10h12n5o13p3 + r 5 diphosphomevalonate c6h10o10p2 => co2 + phosphate + adp c10h12n5o10p2 + isopentenyl diphosphate  (cytosol)
   Genes: Mvd

6. isopentenyl-diphosphate D-isomerase, EC 5.3.3.2
   isopentenyl diphosphate <=> dimethylallyl diphosphate  (cytosol)
   Genes: Idi2 or Idi1

Genes: Mvd, Dhcr24, Hmgcr, Idi2, Idi1, Mvk, Pmvk